A KEGG organism pathway
Organism: Pseudarthrobacter oxydans (Prokaryotes > Bacteria > Actinomycetota > Pseudarthrobacter) (part 7 of 8)
The steps and any description are KEGG's general ones. This genome's genes are matched to them by orthology.

Further reactions:
* 3D-3,5/4-Trihydroxycyclohexane-1,2-dione <=> 5-Deoxy-D-glucuronate. 3D-3,5/4-Trihydroxycyclohexane-1,2-dione + H2O <=> 5-Deoxy-D-glucuronate (R08603, EC 3.7.1.22). Catalysed by 3D-(3,5/4)-trihydroxycyclohexane-1,2-dione acylhydrolase (decyclizing): iolD (SMD14_04230).
* 5-Deoxy-D-glucuronate <=> 2-Deoxy-5-keto-D-gluconic acid (R08503, EC 5.3.1.30). Catalysed by 5-deoxy-glucuronate isomerase: iolB (SMD14_04320).
* Menaquinone <=> Menaquinol. Menaquinone + H+ + NADH <=> Menaquinol + NAD+ (R02964, EC 1.6.5.2). Catalysed by NAD(P)H dehydrogenase (quinone): SMD14_02435, SMD14_19330.
* 4-Hydroxybenzoate <=> 3,4-Dihydroxybenzoate. 4-Hydroxybenzoate + Oxygen + NADPH + H+ <=> 3,4-Dihydroxybenzoate + NADP+ + H2O (R01298, EC 1.14.13.2). Catalysed by p-hydroxybenzoate 3-monooxygenase: SMD14_19705.
* 2-Polyprenyl-6-methoxy-1,4-benzoquinone <=> 2-Polyprenyl-3-methyl-6-methoxy-1,4-benzoquinone. 2-Polyprenyl-6-methoxy-1,4-benzoquinone + S-Adenosyl-L-methionine <=> 2-Polyprenyl-3-methyl-6-methoxy-1,4-benzoquinone + S-Adenosyl-L-homocysteine (R08774). Catalysed by demethylmenaquinone methyltransferase / 2-methoxy-6-polyprenyl-1,4-benzoquinol methylase: SMD14_15250.
* Links Ubiquinol and Ubiquinone. 2 Ubiquinol + Oxygen + 4 H+ <=> 2 Ubiquinone + 2 H2O + 4 H+ (R11325, EC 7.1.1.7). Catalysed by cytochrome bd ubiquinol oxidase subunit I: SMD14_08275; cytochrome bd ubiquinol oxidase subunit II: cydB (SMD14_08280).
* meso-2,6-Diaminoheptanedioate <=> UDP-N-acetylmuramoyl-L-alanyl-gamma-D-glutamyl-meso-2,6-diaminopimelate. ATP + UDP-N-acetylmuramoyl-L-alanyl-D-glutamate + meso-2,6-Diaminoheptanedioate <=> ADP + Orthophosphate + UDP-N-acetylmuramoyl-L-alanyl-gamma-D-glutamyl-meso-2,6-diaminopimelate (R02788, EC 6.3.2.13). Catalysed by UDP-N-acetylmuramoyl-L-alanyl-D-glutamate--2,6-diaminopimelate ligase: SMD14_08020.
* UDP-N-acetylmuramoyl-L-alanyl-gamma-D-glutamyl-meso-2,6-diaminopimelate <=> UDP-N-acetylmuramoyl-L-alanyl-D-glutamyl-6-carboxy-L-lysyl-D-alanyl-D-alanine. ATP + UDP-N-acetylmuramoyl-L-alanyl-gamma-D-glutamyl-meso-2,6-diaminopimelate + D-Alanyl-D-alanine <=> ADP + Orthophosphate + UDP-N-acetylmuramoyl-L-alanyl-D-glutamyl-6-carboxy-L-lysyl-D-alanyl-D-alanine (R04617, EC 6.3.2.10). Catalysed by UDP-N-acetylmuramoyl-tripeptide--D-alanyl-D-alanine ligase: murF (SMD14_08025).
* UDP-N-acetylmuramoyl-L-alanyl-D-glutamyl-6-carboxy-L-lysyl-D-alanyl-D-alanine <=> Undecaprenyl-diphospho-N-acetylmuramoyl-L-alanyl-D-glutamyl-meso-2,6-diaminopimeloyl-D-alanyl-D-alanine. UDP-N-acetylmuramoyl-L-alanyl-D-glutamyl-6-carboxy-L-lysyl-D-alanyl-D-alanine + di-trans,poly-cis-Undecaprenyl phosphate <=> UMP + Undecaprenyl-diphospho-N-acetylmuramoyl-L-alanyl-D-glutamyl-meso-2,6-diaminopimeloyl-D-alanyl-D-alanine (R05630, EC 2.7.8.13). Catalysed by phospho-N-acetylmuramoyl-pentapeptide-transferase: mraY (SMD14_08030).
* Undecaprenyl-diphospho-N-acetylmuramoyl-L-alanyl-D-glutamyl-meso-2,6-diaminopimeloyl-D-alanyl-D-alanine <=> Undecaprenyl-diphospho-N-acetylmuramoyl-(N-acetylglucosamine)-L-alanyl-D-glutamyl-meso-2,6-diaminopimeloyl-D-alanyl-D-alanine. Undecaprenyl-diphospho-N-acetylmuramoyl-L-alanyl-D-glutamyl-meso-2,6-diaminopimeloyl-D-alanyl-D-alanine + UDP-N-acetyl-alpha-D-glucosamine <=> Undecaprenyl-diphospho-N-acetylmuramoyl-(N-acetylglucosamine)-L-alanyl-D-glutamyl-meso-2,6-diaminopimeloyl-D-alanyl-D-alanine + UDP (R05032, EC 2.4.1.227). Catalysed by UDP-N-acetylglucosamine--N-acetylmuramyl-(pentapeptide) pyrophosphoryl-undecaprenol N-acetylglucosamine transferase: murG (SMD14_08045).
* Sucrose <=> D-Glucose + D-Fructose. Sucrose + H2O <=> D-Fructose + D-Glucose (R00801, EC 3.2.1.20, 3.2.1.26). Catalysed by alpha-glucosidase: SMD14_01500, SMD14_01520, SMD14_02630, SMD14_14805, SMD14_19140; beta-fructofuranosidase: SMD14_01040, SMD14_09135.
* D-Glucose <=> Sucrose. D-Glucose + Levan <=> Sucrose + Levan (R05140, EC 2.4.1.10). Catalysed by levansucrase: SMD14_00595.
* Sucrose <=> D-Fructose. Sucrose + Amylose <=> D-Fructose + Amylose (R01823, EC 2.4.1.4). Catalysed by amylosucrase: SMD14_18615.
* UDP-glucose <=> alpha,alpha'-Trehalose 6-phosphate. UDP-glucose + alpha-D-Glucose 6-phosphate <=> UDP + alpha,alpha'-Trehalose 6-phosphate (R02737, EC 2.4.1.15). Catalysed by trehalose 6-phosphate synthase: SMD14_03865.
* alpha,alpha'-Trehalose 6-phosphate <=> alpha,alpha-Trehalose. alpha,alpha'-Trehalose 6-phosphate + H2O <=> alpha,alpha-Trehalose + Orthophosphate (R02778, EC 3.1.3.12). Catalysed by trehalose 6-phosphate phosphatase: otsB (SMD14_03860).
* Cellobiose <=> D-Glucose. Cellobiose + H2O <=> 2 D-Glucose (R00306, EC 3.2.1.21). Catalysed by beta-glucosidase: SMD14_15310; beta-glucosidase: SMD14_00620, SMD14_14535, SMD14_17095.
* Cellodextrin <=> Cellobiose. Cellodextrin + (n-2) H2O <=> (n-2) D-Glucose + Cellobiose (R02887, EC 3.2.1.21). Catalysed by beta-glucosidase: SMD14_15310; beta-glucosidase: SMD14_00620, SMD14_14535, SMD14_17095.
* beta-D-Glucoside <=> D-Glucose. beta-D-Glucoside + H2O <=> D-Glucose + ROH (R03527, EC 3.2.1.21). Catalysed by beta-glucosidase: SMD14_15310; beta-glucosidase: SMD14_00620, SMD14_14535, SMD14_17095.
* D-Glucuronolactone <=> D-Glucarate. D-Glucuronolactone + NAD+ + 2 H2O <=> D-Glucarate + NADH + H+ (R02957, EC 1.2.1.3). Catalysed by aldehyde dehydrogenase (NAD+): SMD14_00330, SMD14_09275.
* 5-Dehydro-4-deoxy-D-glucarate <=> 2,5-Dioxopentanoate. 5-Dehydro-4-deoxy-D-glucarate <=> 2,5-Dioxopentanoate + H2O + CO2 (R02279, EC 4.2.1.41). Catalysed by 5-dehydro-4-deoxyglucarate dehydratase: SMD14_16630.
* 2,5-Dioxopentanoate <=> 2-Oxoglutarate. 2,5-Dioxopentanoate + NAD+ + H2O <=> 2-Oxoglutarate + NADH + H+ (R11768, EC 1.2.1.-). Catalysed by alpha-ketoglutaric semialdehyde dehydrogenase: SMD14_08770.
* L-Xylulose <=> L-Xylulose 1-phosphate. ATP + L-Xylulose <=> ADP + L-Xylulose 1-phosphate (R01902, EC 2.7.1.5). Catalysed by rhamnulokinase: SMD14_16470.
* L-Arabinose <=> L-Ribulose (R01761, EC 5.3.1.4). Catalysed by L-arabinose isomerase: araA (SMD14_03905).
* O-Succinyl-L-homoserine <=> 2-Oxobutanoate. O-Succinyl-L-homoserine + H2O <=> 2-Oxobutanoate + Succinate + Ammonia (R00999, EC 2.5.1.48). Catalysed by cystathionine gamma-synthase: SMD14_03720, SMD14_14880.
* O-Succinyl-L-homoserine <=> L-Homocysteine. O-Succinyl-L-homoserine + Hydrogen sulfide <=> L-Homocysteine + Succinate (R01288, EC 2.5.1.48, 2.5.1.-). Catalysed by cystathionine gamma-synthase: SMD14_03720, SMD14_14880; O-succinylhomoserine sulfhydrylase: SMD14_18870.
* Toluate <=> cis-1,2-Dihydroxy-4-methylcyclohexa-3,5-diene-1-carboxylate. Toluate + Oxygen + NADPH + H+ <=> cis-1,2-Dihydroxy-4-methylcyclohexa-3,5-diene-1-carboxylate + NADP+ (R05291, EC 1.14.12.-). Catalysed by benzoate/toluate 1,2-dioxygenase subunit alpha: benA; benzoate/toluate 1,2-dioxygenase subunit beta: benB; benzoate/toluate 1,2-dioxygenase reductase component: benC.
* cis-1,2-Dihydroxy-4-methylcyclohexa-3,5-diene-1-carboxylate <=> 4-Methylcatechol. cis-1,2-Dihydroxy-4-methylcyclohexa-3,5-diene-1-carboxylate + NADP+ <=> 4-Methylcatechol + CO2 + NADPH + H+ (R05293, EC 1.3.1.67). Catalysed by dihydroxycyclohexadiene carboxylate dehydrogenase: SMD14_09435.
* Indole-3-acetaldehyde <=> Indole-3-acetate. Indole-3-acetaldehyde + NAD+ + H2O <=> Indole-3-acetate + NADH + H+ (R02678, EC 1.2.1.3). Catalysed by aldehyde dehydrogenase (NAD+): SMD14_00330, SMD14_09275.
* (Indol-3-yl)acetamide <=> Indole-3-acetate. (Indol-3-yl)acetamide + H2O <=> Indole-3-acetate + Ammonia (R03096, EC 3.5.1.4). Catalysed by amidase: SMD14_00575, SMD14_01330, SMD14_18220.
* Phenylacetyl-CoA <=> Phenylacetic acid. Phenylacetyl-CoA + H2O <=> Phenylacetic acid + CoA (R09840, EC 3.1.2.-). Catalysed by acyl-CoA thioesterase: SMD14_16185.
* 3-Oxoadipyl-CoA <=> 3-Oxoadipate. Succinyl-CoA + 3-Oxoadipate <=> Succinate + 3-Oxoadipyl-CoA (R02990, EC 2.8.3.6). Catalysed by 3-oxoadipate CoA-transferase, alpha subunit: SMD14_19795; 3-oxoadipate CoA-transferase, beta subunit: SMD14_19790.
* L-Formylkynurenine <=> Formylanthranilate. L-Formylkynurenine + H2O <=> Formylanthranilate + L-Alanine (R03936, EC 3.7.1.3). Catalysed by kynureninase: kynU.
* Anthranilate <=> L-Kynurenine. L-Kynurenine + H2O <=> Anthranilate + L-Alanine (R00987, EC 3.7.1.3). Catalysed by kynureninase: kynU.
* 3-Hydroxyanthranilate <=> Cinnavalininate. 2 3-Hydroxyanthranilate + 4 Oxygen <=> Cinnavalininate + 2 Superoxide + 2 Hydrogen peroxide + 2 H+ (R02670, EC 1.11.1.6). Catalysed by catalase: SMD14_15015.
* Nicotinate D-ribonucleotide <=> Nicotinate. Nicotinate D-ribonucleotide + Diphosphate + ADP + Orthophosphate <=> Nicotinate + 5-Phospho-alpha-D-ribose 1-diphosphate + ATP + H2O + H+ (R01724, EC 6.3.4.21). Catalysed by nicotinate phosphoribosyltransferase: SMD14_12525.
* Nicotinate <=> Nicotinamide. Nicotinamide + H2O <=> Nicotinate + Ammonia (R01268, EC 3.5.1.19). Catalysed by nicotinamidase/pyrazinamidase: SMD14_12530.
* Nicotinate D-ribonucleotide <=> Deamino-NAD+. Deamino-NAD+ + H2O <=> AMP + Nicotinate D-ribonucleotide (R03004, EC 3.6.1.22). Catalysed by NAD+ diphosphatase: nudC (SMD14_13475).
* Nicotinate D-ribonucleotide <=> Nicotinate D-ribonucleoside. Nicotinate D-ribonucleotide + H2O <=> Nicotinate D-ribonucleoside + Orthophosphate (R03346, EC 3.1.3.5). Catalysed by 5'-nucleotidase: SMD14_02785.
* Nicotinate D-ribonucleoside <=> Nicotinate. Nicotinate D-ribonucleoside + Orthophosphate <=> Nicotinate + alpha-D-Ribose 1-phosphate + H+ (R02295, EC 2.4.2.1). Catalysed by purine-nucleoside phosphorylase: SMD14_06600.
* NAD+ <=> NADP+. ATP + NAD+ <=> ADP + NADP+ (R00104, EC 2.7.1.23). Catalysed by NAD+ kinase: SMD14_07770.
* NAD+ <=> NADP+. NADPH + NAD+ + H+ <=> NADP+ + NADH + H+ (R13176, EC 7.1.1.1). Catalysed by proton-translocating NAD(P)+ transhydrogenase subunit alpha: SMD14_19760, SMD14_19765; proton-translocating NAD(P)+ transhydrogenase subunit beta: SMD14_19755.
* dGDP <=> dGTP. dGTP + Pyruvate <=> dGDP + Phosphoenolpyruvate (R01858, EC 2.7.1.40). Catalysed by pyruvate kinase: pyk.
* dGDP <=> dGMP. ATP + dGMP <=> ADP + dGDP (R02090, EC 2.7.4.8). Catalysed by guanylate kinase: gmk.
* dCDP <=> dCMP. ATP + dCMP <=> ADP + dCDP (R01665, EC 2.7.4.25). Catalysed by CMP/dCMP kinase: cmk.
* Links Enzyme N6-(lipoyl)lysine + 4-Methyl-2-oxopentanoate and [Dihydrolipoyllysine-residue (2-methylpropanoyl)transferase] S-(3-methylbutanoyl)dihydrolipoyllysine. 4-Methyl-2-oxopentanoate + Enzyme N6-(lipoyl)lysine <=> [Dihydrolipoyllysine-residue (2-methylpropanoyl)transferase] S-(3-methylbutanoyl)dihydrolipoyllysine + CO2 (R01702, EC 1.2.4.4). Catalysed by 2-oxoisovalerate dehydrogenase E1 component subunit alpha: pdhA, SMD14_15590; 2-oxoisovalerate dehydrogenase E1 component subunit beta: SMD14_07140, SMD14_15585, SMD14_19615; 2-oxoisovalerate dehydrogenase E1 component: SMD14_08845.
* L-Alanine <=> Pyruvate. L-Alanine + NAD+ + H2O <=> Pyruvate + Ammonia + NADH + H+ (R00396, EC 1.4.1.1). Catalysed by alanine dehydrogenase: ald (SMD14_00160), ald (SMD14_19540).
* L-Alanine <=> D-Alanine (R00401, EC 5.1.1.1). Catalysed by alanine racemase: alr (SMD14_14130).
* (1R,6S)-1,6-Dihydroxycyclohexa-2,4-diene-1-carboxylate <=> Benzoate. Benzoate + NADPH + H+ + Oxygen <=> (1R,6S)-1,6-Dihydroxycyclohexa-2,4-diene-1-carboxylate + NADP+ (R05622, EC 1.14.12.10). Catalysed by benzoate/toluate 1,2-dioxygenase subunit alpha: benA; benzoate/toluate 1,2-dioxygenase subunit beta: benB; benzoate/toluate 1,2-dioxygenase reductase component: benC.
* 2,3-Dihydroxytoluene <=> 2-Hydroxy-6-keto-2,4-heptadienoate. 2,3-Dihydroxytoluene + Oxygen <=> 2-Hydroxy-6-keto-2,4-heptadienoate (R04089, EC 1.13.11.2). Catalysed by catechol 2,3-dioxygenase: SMD14_12070.
* Formate <=> CO2. Formate + NAD+ <=> H+ + CO2 + NADH (R00519, EC 1.17.1.9). Catalysed by formate dehydrogenase major subunit: fdhF (SMD14_04805); formate dehydrogenase iron-sulfur subunit: SMD14_04800.
* 4-Guanidinobutanamide <=> 4-Guanidinobutanoate. 4-Guanidinobutanamide + H2O <=> 4-Guanidinobutanoate + Ammonia (R03180, EC 3.5.1.4). Catalysed by amidase: SMD14_00575, SMD14_01330, SMD14_18220.
* Indole <=> L-Tryptophan. L-Serine + Indole <=> L-Tryptophan + H2O (R00674, EC 4.2.1.20). Catalysed by tryptophan synthase alpha chain: trpA; tryptophan synthase beta chain: trpB.
* 3-Dehydroshikimate <=> Shikimate. Shikimate + NAD+ <=> 3-Dehydroshikimate + NADH + H+ (R06847, EC 1.1.1.24). Catalysed by quinate/shikimate dehydrogenase (NAD+): SMD14_19835.
* Pyridoxal phosphate <=> Pyridoxamine phosphate. Pyridoxamine phosphate + H2O + Oxygen <=> Pyridoxal phosphate + Ammonia + Hydrogen peroxide (R00277, EC 1.4.3.5). Catalysed by pyridoxamine 5'-phosphate oxidase: SMD14_07695.
* Pyridoxamine phosphate <=> Pyridoxamine. ATP + Pyridoxamine <=> ADP + Pyridoxamine phosphate (R02493, EC 2.7.1.35). Catalysed by pyridoxine kinase: SMD14_03145.
* D-Gluconic acid <=> D-Glucono-1,5-lactone. D-Glucono-1,5-lactone + H2O <=> D-Gluconic acid (R01519, EC 3.1.1.17). Catalysed by gluconolactonase: SMD14_09530.
* D-Gluconic acid <=> 6-Phospho-D-gluconate. ATP + D-Gluconic acid <=> ADP + 6-Phospho-D-gluconate (R01737, EC 2.7.1.12). Catalysed by gluconokinase: SMD14_05700.
* O-Phospho-L-serine <=> L-Cysteine. O-Phospho-L-serine + Hydrogen sulfide <=> L-Cysteine + Orthophosphate (R07274, EC 2.5.1.47). Catalysed by cysteine synthase: SMD14_08935, cysK.
* 3-Hydroxy-9,10-secoandrosta-1,3,5(10)-triene-9,17-dione <=> 3,4-Dihydroxy-9,10-secoandrosta-1,3,5(10)-triene-9,17-dione. 3-Hydroxy-9,10-secoandrosta-1,3,5(10)-triene-9,17-dione + Reduced FMN + Oxygen <=> 3,4-Dihydroxy-9,10-secoandrosta-1,3,5(10)-triene-9,17-dione + FMN + H2O (R09819, EC 1.14.14.12). Catalysed by 3-hydroxy-9,10-secoandrosta-1,3,5(10)-triene-9,17-dione monooxygenase reductase component: SMD14_00720.
* Thymine <=> Thymidine. Thymidine + Orthophosphate <=> Thymine + 2-Deoxy-D-ribose 1-phosphate (R01570, EC 2.4.2.4). Catalysed by thymidine phosphorylase: SMD14_06075.
* Thymidine <=> dTMP. ATP + Thymidine <=> ADP + dTMP (R01567, EC 2.7.1.21). Catalysed by thymidine kinase: SMD14_08315.
* dTTP <=> dTMP. dTTP + H2O <=> dTMP + Diphosphate (R11323, EC 3.6.1.-). Catalysed by nucleoside triphosphate pyrophosphatase: SMD14_06675.
* Thymidine <=> dTMP. dTMP + H2O <=> Thymidine + Orthophosphate (R01569, EC 3.1.3.5). Catalysed by 5'-nucleotidase: SMD14_02785.
* 3-Oxopimeloyl-CoA <=> Glutaryl-CoA. 3-Oxopimeloyl-CoA + CoA <=> Glutaryl-CoA + Acetyl-CoA (R05586, EC 2.3.1.16). Catalysed by acetyl-CoA acyltransferase: SMD14_00390, SMD14_08425.
* Biotin <=> Biotinyl-5'-AMP. ATP + Biotin <=> Diphosphate + Biotinyl-5'-AMP (R01074, EC 6.3.4.15). Catalysed by BirA family transcriptional regulator, biotin operon repressor / biotin---[acetyl-CoA-carboxylase] ligase: SMD14_06720.
* Biotinyl-5'-AMP <=> Holo-[carboxylase]. Biotinyl-5'-AMP + Apo-[carboxylase] <=> AMP + Holo-[carboxylase] (R05145, EC 6.3.4.15). Catalysed by BirA family transcriptional regulator, biotin operon repressor / biotin---[acetyl-CoA-carboxylase] ligase: SMD14_06720.
* (S)-Allantoin <=> (R)(-)-Allantoin (R03925, EC 5.1.99.3). Catalysed by allantoin racemase: SMD14_16955, SMD14_19735.
* (S)-Ureidoglycine <=> (S)-Ureidoglycolate. (S)-Ureidoglycine + H2O <=> (S)-Ureidoglycolate + Ammonia (R05554, EC 3.5.3.26). Catalysed by (S)-ureidoglycine aminohydrolase: SMD14_17050.
* Urea <=> Urea-1-carboxylate. ATP + Urea + HCO3- <=> ADP + Orthophosphate + Urea-1-carboxylate (R00774, EC 6.3.4.6). Catalysed by urea/guanidine carboxylase: uca (SMD14_01560).
* Urea-1-carboxylate <=> CO2. Urea-1-carboxylate + H2O <=> 2 CO2 + 2 Ammonia (R00005, EC 3.5.1.54). Catalysed by allophanate hydrolase: atzF (SMD14_01565).
* Urea <=> HCO3-. Urea + 2 H2O <=> HCO3- + 2 Ammonia (R13420, EC 3.5.1.5). Catalysed by urease subunit alpha: ureC (SMD14_01805); urease subunit beta: SMD14_01800; urease subunit gamma: SMD14_01795.
* HCO3- <=> CO2. HCO3- + H+ <=> CO2 + H2O (R10092, EC 4.2.1.1). Catalysed by carbonic anhydrase: SMD14_06320, SMD14_09840.
* ADP-glucose <=> alpha-Maltose 1-phosphate. ADP-glucose + D-Glucose 1-phosphate <=> ADP + alpha-Maltose 1-phosphate (R11530, EC 2.4.1.342). Catalysed by alpha-maltose-1-phosphate synthase: glgA (SMD14_10045).
* alpha-Maltose 1-phosphate <=> Amylose. alpha-Maltose 1-phosphate + Amylose(n) <=> Orthophosphate + Amylose(n+2) (R09994, EC 2.4.99.16). Catalysed by starch synthase (maltosyl-transferring): SMD14_03810.
* Starch <=> alpha-D-Glucose. Starch + H2O <=> D-Glucose + Starch (R01790, EC 3.2.1.3). Catalysed by glucoamylase: SMD14_19115.
* Starch <=> Dextrin. Starch <=> Dextrin + Maltose (R02112, EC 3.2.1.1). Catalysed by maltose alpha-D-glucosyltransferase / alpha-amylase: treS (SMD14_03815).
* Maltodextrin <=> Maltose. Maltodextrin + H2O <=> Maltose (R11262, EC 3.2.1.1). Catalysed by maltose alpha-D-glucosyltransferase / alpha-amylase: treS.
* Maltose <=> D-Glucose. Maltose + H2O <=> 2 D-Glucose (R00028, EC 3.2.1.20). Catalysed by alpha-glucosidase: SMD14_01500, SMD14_01520, SMD14_02630, SMD14_14805, SMD14_19140.
* Maltose <=> alpha,alpha-Trehalose (R01557, EC 5.4.99.16). Catalysed by maltose alpha-D-glucosyltransferase / alpha-amylase: treS.
* Maltose <=> D-Glucose. Amylose + n D-Glucose <=> n Maltose (R05196, EC 2.4.1.25). Catalysed by 4-alpha-glucanotransferase: malQ.
* 4a-Hydroxytetrahydrobiopterin <=> Dihydrobiopterin. 4a-Hydroxytetrahydrobiopterin <=> Dihydrobiopterin + H2O (R04734, EC 4.2.1.96). Catalysed by 4a-hydroxytetrahydrobiopterin dehydratase: SMD14_13595.
* Tetrahydrobiopterin <=> 7,8-Dihydrobiopterin. Tetrahydrobiopterin + NADP+ <=> 7,8-Dihydrobiopterin + NADPH + H+ (R11765, EC 1.5.1.3). Catalysed by dihydrofolate reductase: SMD14_14720.
* L-Ornithine <=> L-Proline. L-Ornithine <=> L-Proline + Ammonia (R00671, EC 4.3.1.12). Catalysed by ornithine cyclodeaminase: SMD14_17730.
* Naringenin 7-O-beta-D-glucoside <=> Naringin. Naringin + H2O <=> Naringenin 7-O-beta-D-glucoside + beta-L-Rhamnose (R13064, EC 3.2.1.40). Catalysed by alpha-L-rhamnosidase: SMD14_16550.
* Naringenin <=> Naringenin 7-O-beta-D-glucoside. Naringenin 7-O-beta-D-glucoside + H2O <=> Naringenin + beta-D-Glucose (R13081, EC 3.2.1.21). Catalysed by beta-glucosidase: SMD14_15310; beta-glucosidase: SMD14_00620, SMD14_14535, SMD14_17095.
* (S)-4-Hydroxymandelonitrile <=> Dhurrin. Dhurrin + H2O <=> (S)-4-Hydroxymandelonitrile + beta-D-Glucose (R10035, EC 3.2.1.21). Catalysed by beta-glucosidase: SMD14_15310; beta-glucosidase: SMD14_00620, SMD14_14535, SMD14_17095.
* Reduced FMN <=> FMN. Reduced FMN + NADP+ <=> FMN + NADPH + H+ (R05706, EC 1.5.1.38). Catalysed by FMN reductase: SMD14_19985.
* 2-Hydroxyhepta-2,4-dienedioate <=> 2,4-Dihydroxyhept-2-enedioate. 2-Hydroxyhepta-2,4-dienedioate + H2O <=> 2,4-Dihydroxyhept-2-enedioate (R06897, EC 4.2.1.-). Catalysed by 2-oxo-hept-3-ene-1,7-dioate hydratase: hpaH (SMD14_18650).
* 2-Oxohept-3-enedioate <=> 2,4-Dihydroxyhept-2-enedioate. 2-Oxohept-3-enedioate + H2O <=> 2,4-Dihydroxyhept-2-enedioate (R04132, EC 4.2.1.-). Catalysed by 2-oxo-hept-3-ene-1,7-dioate hydratase: hpaH.
* L-Ribulose 5-phosphate <=> L-Ribulose. ATP + L-Ribulose <=> ADP + L-Ribulose 5-phosphate (R02439, EC 2.7.1.16). Catalysed by L-ribulokinase: araB.
* Formaldehyde <=> Formate. Formaldehyde + NAD+ + H2O <=> Formate + NADH + H+ (R00604, EC 1.2.1.46). Catalysed by glutathione-independent formaldehyde dehydrogenase: fdhA (SMD14_04565).
* Dopamine <=> 3-Methoxytyramine. S-Adenosyl-L-methionine + Dopamine <=> S-Adenosyl-L-homocysteine + 3-Methoxytyramine (R04301, EC 2.1.1.6). Catalysed by catechol O-methyltransferase: SMD14_02290.
* Homovanillate <=> 3,4-Dihydroxyphenylacetate. S-Adenosyl-L-methionine + 3,4-Dihydroxyphenylacetate <=> S-Adenosyl-L-homocysteine + Homovanillate (R03304, EC 2.1.1.6). Catalysed by catechol O-methyltransferase: SMD14_02290.
* 5-Oxoproline <=> L-Glutamate. ATP + 5-Oxoproline + 2 H2O <=> ADP + Orthophosphate + L-Glutamate (R00251, EC 3.5.2.9). Catalysed by 5-oxoprolinase (ATP-hydrolysing) subunit A: SMD14_01075, SMD14_02240.
* Propanoate <=> Propanoyl-CoA. ATP + Propanoate + CoA <=> AMP + Diphosphate + Propanoyl-CoA (R00925, EC 6.2.1.1, 6.2.1.17). Catalysed by acetyl-CoA synthetase: acs, acsA; propionyl-CoA synthetase: SMD14_07820.
* Propanoate <=> Propanoyl phosphate. ATP + Propanoate <=> ADP + Propanoyl phosphate (R01353, EC 2.7.2.1). Catalysed by acetate kinase: SMD14_16135.
* D-Tagatose 6-phosphate <=> D-Tagatose 1,6-bisphosphate. D-Tagatose 6-phosphate + ATP <=> D-Tagatose 1,6-bisphosphate + ADP (R03236, EC 2.7.1.11). Catalysed by ATP-dependent phosphofructokinase / diphosphate-dependent phosphofructokinase: SMD14_05255, SMD14_11120, SMD14_14660.
* D-Tagatose 1,6-bisphosphate <=> D-Glyceraldehyde 3-phosphate. D-Tagatose 1,6-bisphosphate <=> Glycerone phosphate + D-Glyceraldehyde 3-phosphate (R01069, EC 4.1.2.40). Catalysed by tagatose 1,6-diphosphate aldolase GatY/KbaY: SMD14_02110.
* myo-Inositol 4-phosphate <=> myo-Inositol. myo-Inositol 4-phosphate + H2O <=> myo-Inositol + Orthophosphate (R01186, EC 3.1.3.25). Catalysed by myo-inositol-1(or 4)-monophosphatase: SMD14_04175, SMD14_06800.
* Glycerone <=> Glycerone phosphate. Phosphoenolpyruvate + Glycerone <=> Pyruvate + Glycerone phosphate (R01012, EC 2.7.1.121). Catalysed by phosphoenolpyruvate---glycerone phosphotransferase subunit DhaK: dhaK (SMD14_01610), dhaK (SMD14_05250); phosphoenolpyruvate---glycerone phosphotransferase subunit DhaL: dhaL (SMD14_01615), dhaL (SMD14_05245); phosphoenolpyruvate---glycerone phosphotransferase subunit DhaM: dhaM (SMD14_01620).
* Agmatine <=> N-Carbamoylputrescine. Agmatine + H2O <=> N-Carbamoylputrescine + Ammonia (R01416, EC 3.5.3.12). Catalysed by agmatine deiminase: SMD14_00580.
* Putrescine <=> 4-Aminobutyraldehyde. Putrescine + Oxygen + H2O <=> 4-Aminobutyraldehyde + Ammonia + Hydrogen peroxide (R01151, EC 1.4.3.10). Catalysed by putrescine oxidase: SMD14_00510.
* 4-Aminobutyraldehyde <=> 4-Aminobutanoate. 4-Aminobutyraldehyde + NADP+ + H2O <=> 4-Aminobutanoate + NADPH + H+ (R01986, EC 1.2.1.3). Catalysed by aldehyde dehydrogenase (NAD+): SMD14_00330, SMD14_09275.
* 4-Aminobutyraldehyde <=> 4-Aminobutanoate. 4-Aminobutyraldehyde + NAD+ + H2O <=> 4-Aminobutanoate + NADH + H+ (R02549, EC 1.2.1.3). Catalysed by aldehyde dehydrogenase (NAD+): SMD14_00330, SMD14_09275.
* L-Adrenaline <=> L-Metanephrine. S-Adenosyl-L-methionine + L-Adrenaline <=> S-Adenosyl-L-homocysteine + L-Metanephrine (R02920, EC 2.1.1.6). Catalysed by catechol O-methyltransferase: SMD14_02290.
* 3,4-Dihydroxymandelaldehyde <=> 3,4-Dihydroxyphenylethyleneglycol. 3,4-Dihydroxyphenylethyleneglycol + NAD+ <=> 3,4-Dihydroxymandelaldehyde + NADH + H+ (R04880, EC 1.1.1.1). Catalysed by alcohol dehydrogenase, propanol-preferring: SMD14_11110, adhP.
* 3,4-Dihydroxyphenylethyleneglycol <=> 3-Methoxy-4-hydroxyphenylethyleneglycol. S-Adenosyl-L-methionine + 3,4-Dihydroxyphenylethyleneglycol <=> S-Adenosyl-L-homocysteine + 3-Methoxy-4-hydroxyphenylethyleneglycol (R04881, EC 2.1.1.6). Catalysed by catechol O-methyltransferase: SMD14_02290.
* 3,4-Dihydroxymandelate <=> 3-Methoxy-4-hydroxymandelate. S-Adenosyl-L-methionine + 3,4-Dihydroxymandelate <=> S-Adenosyl-L-homocysteine + 3-Methoxy-4-hydroxymandelate (R04887, EC 2.1.1.6). Catalysed by catechol O-methyltransferase: SMD14_02290.
* L-Noradrenaline <=> L-Normetanephrine. S-Adenosyl-L-methionine + L-Noradrenaline <=> S-Adenosyl-L-homocysteine + L-Normetanephrine (R02534, EC 2.1.1.6). Catalysed by catechol O-methyltransferase: SMD14_02290.
* Creatine <=> Sarcosine. Creatine + H2O <=> Sarcosine + Urea (R01566, EC 3.5.3.3). Catalysed by creatinase: SMD14_01150.
* Creatinine <=> N-Methylhydantoin. Creatinine + H2O <=> N-Methylhydantoin + Ammonia (R02922, EC 3.5.4.21). Catalysed by cytosine/creatinine deaminase: SMD14_05290.
* N-Carbamoylsarcosine <=> Sarcosine. N-Carbamoylsarcosine + H2O <=> Sarcosine + CO2 + Ammonia (R01563, EC 3.5.1.59). Catalysed by N-carbamoylsarcosine amidase: SMD14_01955.
* L-Glutamate 5-semialdehyde <=> L-Glutamate. L-Glutamate 5-semialdehyde + NAD+ + H2O <=> L-Glutamate + NADH + H+ (R00245, EC 1.2.1.88). Catalysed by RHH-type transcriptional regulator, proline utilization regulon repressor / proline dehydrogenase / delta 1-pyrroline-5-carboxylate dehydrogenase: SMD14_19030.
* D-Galactose <=> D-Tagatose (R13545, EC 5.3.1.4). Catalysed by L-arabinose isomerase: araA.
* UDP-L-arabinose <=> UDP-L-arabinofuranose (R09009, EC 5.4.99.9). Catalysed by UDP-galactopyranose mutase: glf.
* Arabinan <=> L-Arabinose. Arabinan + H2O <=> Arabinan + L-Arabinose (R01762, EC 3.2.1.55). Catalysed by alpha-L-arabinofuranosidase: SMD14_01775, SMD14_17500.
* Lactose <=> alpha-D-Glucose + D-Galactose. Lactose + H2O <=> alpha-D-Glucose + D-Galactose (R01678, EC 3.2.1.23). Catalysed by beta-galactosidase: SMD14_19195.
* Raffinose <=> Sucrose. Raffinose + H2O <=> D-Galactose + Sucrose (R01103, EC 3.2.1.22). Catalysed by alpha-galactosidase: SMD14_16855.
* Raffinose <=> Melibiose. Raffinose + H2O <=> Melibiose + D-Fructose (R02410, EC 3.2.1.26). Catalysed by beta-fructofuranosidase: SMD14_01040, SMD14_09135.
* Melibiose <=> D-Glucose. Melibiose + H2O <=> D-Galactose + D-Glucose (R01101, EC 3.2.1.22). Catalysed by alpha-galactosidase: SMD14_16855.
* Stachyose <=> D-Gal alpha 1->6D-Gal alpha 1->6D-Glucose. Stachyose + H2O <=> D-Gal alpha 1->6D-Gal alpha 1->6D-Glucose + D-Fructose (R03635, EC 3.2.1.26). Catalysed by beta-fructofuranosidase: SMD14_01040, SMD14_09135.
* D-Gal alpha 1->6D-Gal alpha 1->6D-Glucose <=> D-Galactose. D-Gal alpha 1->6D-Gal alpha 1->6D-Glucose + H2O <=> D-Galactose + Melibiose (R05549, EC 3.2.1.22). Catalysed by alpha-galactosidase: SMD14_16855.
* Raffinose <=> Stachyose. Stachyose + H2O <=> Raffinose + D-Galactose (R03634, EC 3.2.1.22). Catalysed by alpha-galactosidase: SMD14_16855.
* sn-Glycerol 3-phosphate <=> Glycerol. sn-Glycerol 3-phosphate + H2O <=> Glycerol + Orthophosphate (R00841, EC 3.1.3.21). Catalysed by glycerol-1-phosphatase: SMD14_07755.
* sn-Glycerol 3-phosphate <=> Glycerone phosphate. sn-Glycerol 3-phosphate + NAD+ <=> Glycerone phosphate + NADH + H+ (R00842, EC 1.1.1.94). Catalysed by glycerol-3-phosphate dehydrogenase (NAD(P)+): SMD14_12190.
* sn-Glycerol 3-phosphate <=> Glycerone phosphate. sn-Glycerol 3-phosphate + NADP+ <=> Glycerone phosphate + NADPH + H+ (R00844, EC 1.1.1.94). Catalysed by glycerol-3-phosphate dehydrogenase (NAD(P)+): SMD14_12190.
* sn-Glycerol 3-phosphate <=> Glycerol. ATP + Glycerol <=> ADP + sn-Glycerol 3-phosphate (R00847, EC 2.7.1.30). Catalysed by glycerol kinase: glpK (SMD14_05055), glpK (SMD14_10555).
* sn-Glycerol 3-phosphate <=> Glycerone phosphate. sn-Glycerol 3-phosphate + FAD <=> Glycerone phosphate + FADH2 (R00848, EC 1.1.5.3). Catalysed by glycerol-3-phosphate dehydrogenase: glpD (SMD14_05050), SMD14_05065, SMD14_10565, SMD14_14000.
* N-Acetyl-D-glucosamine 6-phosphate <=> D-Glucosamine 6-phosphate. N-Acetyl-D-glucosamine 6-phosphate + H2O <=> D-Glucosamine 6-phosphate + Acetate (R02059, EC 3.5.1.25). Catalysed by N-acetylglucosamine-6-phosphate deacetylase: SMD14_18190.
* Lactosylceramide <=> Globotriaosylceramide. H2O + Globotriaosylceramide <=> D-Galactose + Lactosylceramide (R05961, EC 3.2.1.22). Catalysed by alpha-galactosidase: SMD14_16855.
* CDP-diacylglycerol <=> Phosphatidylglycerophosphate. CDP-diacylglycerol + sn-Glycerol 3-phosphate <=> CMP + Phosphatidylglycerophosphate (R01801, EC 2.7.8.5). Catalysed by CDP-diacylglycerol---glycerol-3-phosphate 3-phosphatidyltransferase: pgsA (SMD14_07455).
* CDP-diacylglycerol + Phosphatidylglycerol <=> Cardiolipin. Phosphatidylglycerol + CDP-diacylglycerol <=> Cardiolipin + CMP (R02030, EC 2.7.8.41). Catalysed by cardiolipin synthase (CMP-forming): SMD14_07035.
* Cardiolipin <=> Phosphatidylglycerol. 2 Phosphatidylglycerol <=> Cardiolipin + Glycerol (R07390, EC 2.7.8.-). Catalysed by cardiolipin synthase A/B: cls (SMD14_18835).
* D-Glucose 6-phosphate <=> D-Glucose. ATP + D-Glucose <=> ADP + D-Glucose 6-phosphate (R00299, EC 2.7.1.2). Catalysed by glucokinase: SMD14_07935.
* D-Glucose 6-phosphate <=> D-Fructose 6-phosphate (R00771, EC 5.3.1.9). Catalysed by glucose-6-phosphate isomerase: SMD14_09820.
* D-Glucose 6-phosphate <=> 1D-myo-Inositol 3-phosphate (R07324, EC 5.5.1.4). Catalysed by myo-inositol-1-phosphate synthase: SMD14_14165.
* D-Ornithine <=> D-Arginine. D-Arginine + H2O <=> D-Ornithine + Urea (R02458, EC 3.5.3.10). Catalysed by guanidinobutyrase / D-arginase: speB (SMD14_04365).
* Lactosylceramide <=> Glucosylceramide. Lactosylceramide + H2O <=> Glucosylceramide + D-Galactose (R03355, EC 3.2.1.23). Catalysed by beta-galactosidase: SMD14_19195.

Name of this pathway: Metabolic pathways - Pseudarthrobacter oxydans
KEGG pathway pok01100
